Path2Models BMID000000140932: Inositol phosphate metabolism
Organism: Niastella koreensis (strain DSM 17620 / KACC 11465 / GR20-10)
9 reactions and 11 genes.
The model assigns no subsystems; reactions are grouped by the KEGG pathway of their KEGG reaction, so a group may be only a fragment of its pathway. Arrows are two-way because the pipeline did not curate directions.

- glycerone phosphate <-> D-glyceraldehyde 3-phosphate in the intracellular. D-glyceraldehyde-3-phosphate aldose-ketose-isomerase (EC 5.3.1.1), encoded by Niako_2168 or MetaCyc_GHC3_2190_MONOMER.
- H(+) + H2O + D-glucopyranuronate <-> myo-inositol + dioxygen in the intracellular. myo-Inositol:oxygen oxidoreductase (EC 1.13.99.1), encoded by Niako_7289.
- H2O + 1D-myo-inositol 3-phosphate(2-) <-> myo-inositol + phosphate in the intracellular. 1D-myo-Inositol 3-phosphate phosphohydrolase (EC 3.1.3.25), encoded by Niako_6319.
- H2O + 1D-myo-inositol 4-phosphate(2-) <-> myo-inositol + phosphate in the intracellular. 1D-myo-Inositol 4-phosphate phosphohydrolase (EC 3.1.3.25), encoded by Niako_6319.
- H2O + 1D-myo-inositol 1-phosphate(2-) <-> myo-inositol + phosphate in the intracellular. 1D-myo-Inositol 1-phosphate phosphohydrolase (EC 3.1.3.25), encoded by Niako_6319 or MetaCyc_GHC3_6385_MONOMER.
- beta-D-glucose 6-phosphate(2-) <-> 1D-myo-inositol 3-phosphate(2-) in the intracellular. 1D-myo-inositol-3-phosphate lyase (isomerizing) (EC 5.5.1.4), encoded by Niako_1292 or MetaCyc_GHC3_1310_MONOMER.
- H2O + a 1-phosphatidyl-1D-myo-inositol <-> 1,2-diacyl-sn-glycerol + 1D-myo-inositol 1-phosphate(2-) in the intracellular. 1-Phosphatidyl-D-myo-inositol inositolphosphohydrolase (EC 3.1.4.3, 4.6.1.13), encoded by Niako_1110 or Niako_2857.
- CoA + 3-oxopropanoate + NAD(+) <-> NADH(2-) + CO(2) + acetyl-CoA(4-) in the intracellular. 3-Oxopropanoate:NAD+ oxidoreductase (decarboxylating, CoA-acetylating) (EC 1.2.1.-, 1.2.1.18, 1.2.1.27), encoded by Niako_0455 or MetaCyc_GHC3_459_MONOMER.
- CO(2) + acetyl-CoA(4-) + NADPH <-> CoA + 3-oxopropanoate + NADP(+) in the intracellular. 3-Oxopropanoate:NADP+ oxidoreductase (decarboxylating, CoA-acetylating) (EC 1.2.1.-, 1.2.1.18), encoded by Niako_0455.

Genes: Niako_2168, MetaCyc_GHC3_2190_MONOMER, Niako_7289, Niako_0455, MetaCyc_GHC3_459_MONOMER, Niako_6319, Niako_1292, MetaCyc_GHC3_1310_MONOMER, Niako_1110, Niako_2857, MetaCyc_GHC3_6385_MONOMER